1427374.3 (emmamglass/Bacterial_Pathogens_GENRE_Database): Nitrogen metabolism
Organism: Streptococcus agalactiae CNCTC 10/84
3 reactions and 9 genes.
The model file names no subsystems; reactions are grouped by the subsystem or pathway that their identifiers have in BiGG, VMH, KEGG or MetaCyc, so a group may be only a fragment of its pathway.
The model names genes by KEGG entries, such as sag:SAG1363. These are probably homologs, not this organism's own genes.

1. ATP:carbamate phosphotransferase (rxn01016_c), EC 2.7.2.2
   Carbamate + ATP ⇌ ADP + Carbamoylphosphate  (cytosol)
   Genes: sag:SAG1363 or sag:SAG1362 or sagn:W903_1131 or sags:SaSA20_1764 or sagn:W903_1132 or sag:SAG2125 or haxi:HAALTHF_04080n

2. ethylnitronate:oxygen 2-oxidoreductase (nitrite-forming) (rxn14250_c), EC 1.13.12.16
   Ethylnitronate + FMNH2 + O2 + H+ ⇌ FMN + Acetaldehyde + Nitrite + H2O  (cytosol)
   Genes: abut:Ami103574_14870

3. ammonium-hydroxide:NADP+ oxidoreductase (rxn14028_c), EC 1.7.1.4
   3 NADH + 4 H+ + Nitrite → NH4OH + H2O + 3 NAD  (cytosol)
   Genes: hpk:Hprae_0884

Genes: sag:SAG1363, sag:SAG1362, sagn:W903_1131, sags:SaSA20_1764, sagn:W903_1132, sag:SAG2125, haxi:HAALTHF_04080n, abut:Ami103574_14870, hpk:Hprae_0884